myxol-2' fucoside biosynthesis in an organism or community that the file does not name
Subsystem of Leptolyngbya_sp.O-77 (paromita98/RECONSTRUCTION-OF-GENOME-SCALE-METABOLIC-MODEL), a genome-scale metabolic model of an organism or community that the file does not name. It holds 5 reactions and 1 gene.

- Lycopene => gamma-Carotene in the cytosol. carotenoid beta-end group lyase (decyclizing) (EC 5.5.1.19), encoded by NZ_AP017367_1_1945979_1943946.
- gamma-Carotene => beta-Carotene in the cytosol. carotenoid beta-end group lyase (decyclizing) (EC 5.5.1.19), encoded by NZ_AP017367_1_1945979_1943946.
- delta-Carotene => alpha-Carotene in the cytosol. carotenoid beta-end group lyase (decyclizing) (EC 5.5.1.19), encoded by NZ_AP017367_1_1945979_1943946.
- Neurosporene => beta-Zeacarotene in the cytosol. carotenoid beta-end group lyase (decyclizing) (EC 5.5.1.19), encoded by NZ_AP017367_1_1945979_1943946.
- beta-Zeacarotene => 7,8-Dihydro-beta-carotene in the cytosol. carotenoid beta-end group lyase (decyclizing) (EC 5.5.1.19), encoded by NZ_AP017367_1_1945979_1943946.